Valine, leucine and isoleucine biosynthesis in Helicobacter pylori oki898
Subsystem of 1382927.3 (emmamglass/PATHGENN), a genome-scale metabolic model of Helicobacter pylori oki898. It holds 5 reactions and 1 gene.
The model file names no subsystems; reactions are grouped by the subsystem or pathway that their identifiers have in BiGG, VMH, KEGG or MetaCyc, so a group may be only a fragment of its pathway.
Gene identifiers with a prefix, such as hpyk:HPAKL86_03515, appear to be sequence matches in KEGG and can belong to other species.

reaction | equation | compartment | EC | gene rule | PMID
rxn35351_c: (R)-2,3-Dihydroxy-3-methylbutanoate:NADP+ oxidoreductase (isomerizing) | (2S)-2-hydroxy-2-methyl-3-oxobutanoate + NADPH + H+ <-> (2R)-2,3-dihydroxy-3-methylbutanoate + NADP | cytosol | 1.1.1.86 | hpyk:HPAKL86_03515 | -
rxn32500_c: (S)-2-Acetolactate methylmutase | (2S)-2-hydroxy-2-methyl-3-oxobutanoate <-> 2-Oxo-3-hydroxyisovalerate | cytosol | 1.1.1.86, 5.4.99.3 | hpyk:HPAKL86_03515 | -
rxn31783_c: (R)-2,3-Dihydroxy-3-methylbutanoate:NADP+ oxidoreductase | NADP + 2,3-Dihydroxy-isovalerate <-> NADPH + H+ + 2-Oxo-3-hydroxyisovalerate | cytosol | 1.1.1.86 | hpyk:HPAKL86_03515 | -
rxn32798_c: (S)-2-Aceto-2-hydroxybutanoate:NADP+ oxidoreductase (isomerizing) | 2-Aceto-2-hydroxybutanoate <-> (R)-3-Hydroxy-3-methyl-2-oxopentanoate | cytosol | 1.1.1.86, 5.4.99.3 | hpyk:HPAKL86_03515 | -
rxn31982_c: (R)-2,3-Dihydroxy-3-methylpentanoate:NADP+ oxidoreductase | 2,3-Dihydroxy-3-methylvalerate + NADP <-> NADPH + H+ + (R)-3-Hydroxy-3-methyl-2-oxopentanoate | cytosol | 1.1.1.86 | hpyk:HPAKL86_03515 | -